Pentose phosphate pathway in Cloacibacillus evryensis DSM 19522
Subsystem of AGORA 1.03 Cloacibacillus evryensis DSM 19522, a genome-scale metabolic model of Cloacibacillus evryensis DSM 19522. It holds 15 reactions and 15 genes.

1. Deoxyribokinase, EC 2.7.1.15
   ATP + 2-deoxy-D-ribose -> 2-deoxy-D-ribose 5-phosphate(2-) + ADP + H+  (cytosol)
   Genes: g.216301.CDS.2444

2. 2-Deoxy-D-ribose-5-phosphate acetaldehyde-lyase
   2-deoxy-D-ribose 5-phosphate(2-) <-> acetaldehyde + Glyceraldehyde 3-phosphate  (cytosol)
   Genes: g.216301.CDS.2544

3. 2-dehydro-3-deoxy-D-gluconate-6-phosphate
   2-Dehydro-3-deoxy-D-gluconate 6-phosphate <-> Glyceraldehyde 3-phosphate + pyruvate  (cytosol)
   Genes: (g.216301.CDS.3052 or g.216301.CDS.222) and (g.216301.CDS.222 or g.216301.CDS.3052)

4. Transaldolase, EC 2.2.1.2
   Glyceraldehyde 3-phosphate + Sedoheptulose 7-phosphate <-> D-Erythrose 4-phosphate + D-Fructose 6-phosphate  (cytosol)
   Genes: g.216301.CDS.213

5. Transketolase, EC 2.2.1.1
   D-Erythrose 4-phosphate + D-xylulose 5-phosphate(2-) <-> D-Fructose 6-phosphate + Glyceraldehyde 3-phosphate  (cytosol)
   Genes: g.216301.CDS.2327 or g.216301.CDS.1565 or g.216301.CDS.1367

6. Transketolase, EC 2.2.1.1
   alpha-D-Ribose 5-phosphate + D-xylulose 5-phosphate(2-) <-> Glyceraldehyde 3-phosphate + Sedoheptulose 7-phosphate  (cytosol)
   Genes: g.216301.CDS.2327 or g.216301.CDS.1565 or g.216301.CDS.1367

7. ATPSedoheptulose 7-phosphate 1-phosphotransferase, EC 2.7.1, 2.7.1.11
   ATP + Sedoheptulose 7-phosphate -> ADP + H+ + Sedoheptulose 1,7-bisphosphate  (cytosol)
   Genes: g.216301.CDS.1337

8. gluconokinase, EC 2.7.1.12
   ATP + D-gluconate -> 6-Phospho-D-gluconate + ADP + H+  (cytosol)
   Genes: g.216301.CDS.762 or g.216301.CDS.762

9. Phosphogluconate Dehydrogenase, EC 1.1.1.351, 1.1.1.44
   6-Phospho-D-gluconate + NADP+ -> CO2 + NADPH + D-ribulose 5-phosphate(2-)  (cytosol)
   Genes: g.216301.CDS.458

10. Ribulose 5-Phosphate 3-Epimerase, EC 5.1.3.1
   D-ribulose 5-phosphate(2-) <-> D-xylulose 5-phosphate(2-)  (cytosol)
   Genes: g.216301.CDS.2280

11. phosphogluconate dehydrogenase, NAD-dependent
   6-Phospho-D-gluconate + NAD+ -> CO2 + NADH + D-ribulose 5-phosphate(2-)  (cytosol)
   Genes: g.216301.CDS.458

12. Ribokinase, EC 2.7.1.15
   ATP + D-ribose -> ADP + H+ + alpha-D-Ribose 5-phosphate  (cytosol)
   Genes: g.216301.CDS.2444

13. Phosphoribosylpyrophosphate Synthetase, EC 2.7.6.1
   ATP + alpha-D-Ribose 5-phosphate <-> AMP + H+ + 5-Phospho-alpha-D-ribose 1-diphosphate  (cytosol)
   Genes: g.216301.CDS.1234

14. D-Ribulokinase
   ATP + D-ribulose -> ADP + H+ + D-ribulose 5-phosphate(2-)  (cytosol)
   Genes: g.216301.CDS.1972

15. Xylulokinase, EC 2.7.1.17
   ATP + D-xylulose -> ADP + H+ + D-xylulose 5-phosphate(2-)  (cytosol)
   Genes: g.216301.CDS.2614

Genes: g.216301.CDS.2444, g.216301.CDS.2544, g.216301.CDS.3052, g.216301.CDS.222, g.216301.CDS.458, g.216301.CDS.762, g.216301.CDS.1337, g.216301.CDS.1234, g.216301.CDS.1972, g.216301.CDS.2280, g.216301.CDS.213, g.216301.CDS.2327, g.216301.CDS.1565, g.216301.CDS.1367, g.216301.CDS.2614